1299998.0 (lanl/friendlyNets): Synthesis and degradation of ketone bodies
Organism: Tractidigestivibacter scatoligenes
3 reactions.
The model file names no subsystems; reactions are grouped by the subsystem or pathway that their identifiers have in BiGG, VMH, KEGG or MetaCyc, so a group may be only a fragment of its pathway.

- H2O + Acetyl-CoA + Acetoacetyl-CoA => HMG-CoA + CoA + H+ in the cytosol. acetyl-CoA:acetoacetyl-CoA C-acetyltransferase (thioester-hydrolysing, carboxymethyl-forming) (EC 2.3.3.10, 4.1.3.5), no gene assigned.
- Succinate + Acetoacetyl-CoA => Succinyl-CoA + Acetoacetate in the cytosol. succinyl-CoA:acetoacetate CoA-transferase (EC 2.8.3.5), no gene assigned.
- Acetyl-CoA + Acetoacetate => HMG-CoA in the cytosol. (S)-3-hydroxy-3-methylglutaryl-CoA acetoacetate-lyase (acetyl-CoA-forming) (EC 4.1.3.4), no gene assigned.